Ubiquinone and other terpenoid-quinone biosynthesis in an organism or community that the file does not name
Subsystem of gapfilled_cpd00042_c0 (C-CoMP-STC/GEM-mit1002), a genome-scale metabolic model of an organism or community that the file does not name. It holds 11 reactions and 12 genes.
The model file names no subsystems; reactions are grouped by the subsystem or pathway that their identifiers have in BiGG, VMH, KEGG or MetaCyc, so a group may be only a fragment of its pathway.

reaction | equation | compartment | EC | gene rule | PMID
rxn00527_c0: L-Tyrosine:2-oxoglutarate aminotransferase | 2-Oxoglutarate + L-Tyrosine ⇌ L-Glutamate + p-hydroxyphenylpyruvate | cytosol | 2.6.1.1, 2.6.1.5, 2.6.1.57 | 2548 or 2073 or 2183 | -
rxn01827_c0: 4-Hydroxyphenylpyruvate:oxygen oxidoreductase (hydroxylating,decarboxylating) | O2 + p-hydroxyphenylpyruvate → CO2 + Homogentisate | cytosol | 1.13.11.27 | 1490 | -
rxn00966_c0: chorismate pyruvate-lyase (4-hydroxybenzoate-forming) | Chorismate → Pyruvate + 4-Hydroxybenzoate | cytosol | 4.1.3.40 | 64 | -
rxn05034_c0: solanesyl-diphosphate:4-hydroxybenzoate nonaprenyltransferase | 4-Hydroxybenzoate + Solanesyl diphosphate → PPi + H+ + Nonaprenyl-4-hydroxybenzoate | cytosol | 2.5.1.39 | 65 | -
rxn03893_c0: all-trans-octaprenyl-diphosphate:4-hydroxybenzoate 3-octaprenyltransferase | 4-Hydroxybenzoate + Farnesylfarnesylgeraniol → PPi + H+ + 3-Octaprenyl-4-hydroxybenzoate | cytosol | 2.5.1.-, 2.5.1.39 | 65 | -
rxn03393_c0: 3-octaprenyl-4-hydroxybenzoate carboxy-lyase | H+ + 3-Octaprenyl-4-hydroxybenzoate → CO2 + 2-Octaprenylphenol | cytosol | 4.1.1.- | 3497 | -
rxn03394_c0: rxn03394 | NADPH + O2 + H+ + 2-Octaprenylphenol → H2O + NADP + 2-Octaprenyl-6-hydroxyphenol | cytosol | 1.14.13.- | 2881 | -
rxn03395_c0: S-adenosyl-L-methionine:3-(all-trans-octaprenyl)benzene-1,2-diol 2-O-methyltransferase | S-Adenosyl-L-methionine + 2-Octaprenyl-6-hydroxyphenol ⇌ S-Adenosyl-homocysteine + H+ + 2-Octaprenyl-6-methoxyphenol | cytosol | 2.1.1.222 | 3656 or 2109 or 3656 or 2109 | -
rxn11946_c0: 3-demethylubiquinone-9 3-o-methyltransferase | S-Adenosyl-L-methionine + 2-Octaprenyl-3-methyl-5-hydroxy-6-methoxy-1,4-benzoquinone ⇌ S-Adenosyl-homocysteine + H+ + Ubiquinone-8 | cytosol | 2.1.1.64 | 3656 or 2109 or 3656 or 2109 | -
rxn03396_c0: rxn03396 | NADPH + O2 + 2-Octaprenyl-6-methoxyphenol → H2O + NADP + H+ + 2-Octaprenyl-6-methoxy-1,4-benzoquinone | cytosol | 1.14.13.- | 2882 | -
rxn04139_c0: 2-Octaprenyl-3-methyl-6-methoxy-1,4-benzoquinone ,NADPH2:oxygen oxidoreductase | NADPH + O2 + H+ + 2-Octaprenyl-3-methyl-6-methoxy-1,4-benzoquinone → H2O + NADP + 2-Octaprenyl-3-methyl-5-hydroxy-6-methoxy-1,4-benzoquinone | cytosol | 1.14.13.- | 1428 | -